# Cardiolipin Biosynthesis CL(12:0/16:0/i-16:0/i-18:0) (SMP0265184)

Organism: Mus musculus
Category: Metabolite Pathway / Metabolic

## Description
Cardiolipin (CL) is an important component of the inner mitochondrial membrane where it constitutes about 20% of the total lipid composition. It is essential for the optimal function of numerous enzymes that are involved in mitochondrial energy metabolism (Wikipedia). Cardiolipin biosynthesis occurs mainly in the mitochondria, but there also exists an alternative synthesis route for CDP-diacylglycerol that takes place in the endoplasmic reticulum. This second route may supplement this pathway. All membrane-localized enzymes are coloured dark green in the image. First, dihydroxyacetone phosphate (or glycerone phosphate) from glycolysis is used by the cytosolic enzyme glycerol-3-phosphate dehydrogenase [NAD(+)] to synthesize sn-glycerol 3-phosphate. Second, the mitochondrial outer membrane enzyme glycerol-3-phosphate acyltransferase esterifies an acyl-group to the sn-1 position of sn-glycerol 3-phosphate to form 1-acyl-sn-glycerol 3-phosphate (lysophosphatidic acid or LPA). Third, the enzyme 1-acyl-sn-glycerol-3-phosphate acyltransferase converts LPA into phosphatidic acid (PA or 1,2-diacyl-sn-glycerol 3-phosphate) by esterifying an acyl-group to the sn-2 position of the glycerol backbone. PA is then transferred to the inner mitochondrial membrane to continue cardiolipin synthesis. Fourth, magnesium-dependent phosphatidate cytidylyltransferase catalyzes the conversion of PA into CDP-diacylglycerol. Fifth, CDP-diacylglycerol--glycerol-3-phosphate 3-phosphatidyltransferase synthesizes phosphatidylglycerophosphate (PGP). Sixth, phosphatidylglycerophosphatase and protein-tyrosine phosphatase dephosphorylates PGP to form phosphatidylglycerol (PG). Last, cardiolipin synthase catalyzes the synthesis of cardiolipin by transferring a phosphatidyl group from a second CDP-diacylglycerol to PG. It requires a divalent metal cation cofactor.

## References
PMID 3027100, PMID 3755721, PMID 3015943, PMID 1721057, PMID 16682971, PMID 16141072